Brevibacterium casei S18 (Tharos-ux/miscoto_tp): Reactions with no subsystem
Organism: Brevibacterium casei S18
3 reactions and 5 genes.

- 1,4-Dihydroxy-2-naphthoate + all-trans-Octaprenyl diphosphate → H+ + 2-Demethylmenaquinone 8 + CO2 + Diphosphate in the cytosol. 1,4-dihydroxy-2-naphthoate octaprenyltransferase, encoded by 1229781.4.peg.2918.
- 35.5403 H2O + 0.0030965 NADP+ + 0.21909 L-glutamate(1-) + 40.1102 ATP + 0.0030965 2-Demethylmenaquinone 8 + 0.0030965 NAD+ + 0.0030965 acyl carrier protein + 0.0030965 CoA + 0.0030965 FAD + 0.0030965 Thiamine diphosphate + 0.0030965 S-Adenosyl-L-methionine + 0.50987 Glycine + 0.13541 GTP + 0.21909 L-glutamine + 0.010211 dTTP + 0.084104 CTP + 0.010211 dATP + 0.021824 dCTP + 0.021824 dGTP + 0.0030965 Adenosylcobalamin + 0.20083 L-aspartate(1-) + 0.0030965 Putrescine + 0.0030965 10-Formyltetrahydrofolate + 0.0030965 5,6,7,8-Tetrahydrofolate + 0.42793 L-alanine + 0.079264 L-histidine + 0.37539 L-leucine + 0.21107 L-threonine + 0.0030965 Menaquinone 8 + 0.076146 L-cysteine + 0.2467 L-argininium(1+) + 0.20083 L-asparagine + 0.1278 L-methionine + 0.0030965 calcium(2+) + 0.0030965 Ubiquinone-8 + 0.0030965 potassium + 0.0030965 sulfate + 0.010648 Phosphatidylglycerol (dioctadecanoyl, n-C18:0) + 0.010648 cardiolipin (tetraoctadecanoyl, n-C18:0) + 0.010648 Phosphatidylglycerol (14-methyl-hexadecanoyl, anteiso-C17) + 0.010648 cardiolipin (14-methyl-hexadecanoyl, anteiso-C17) + 0.010648 Phosphatidylglycerol (15-methyl-hexadecanoyl, iso-C17) + 0.010648 cardiolipin (15-methyl-hexadecanoyl, iso-C17) + 0.0030965 Co2+ + 0.090832 UTP + 0.17946 L-serine + 0.0030965 Cu2+ + 0.28544 L-lysinium(1+) + 0.0030965 Fe2+ + 0.0030965 Protoheme + 0.0030965 Fe3+ + 0.0030965 Riboflavin + 0.0030965 Reduced glutathione + 0.15452 L-phenylalanine + 0.18435 L-proline + 0.12068 L-tyrosine + 0.025011 core oligosaccharide lipid A + 0.2418 L-isoleucine + 0.047202 L-tryptophan + 0.0030965 5-Methyltetrahydrofolate + 0.0030965 magnesium + 0.0030965 Mn2+ + 0.0030965 Pyridoxal 5'-phosphate + 0.025011 Undecaprenyl diphosphate + 0.025011 Peptidoglycan polymer (n subunits) + 0.010648 phosphatidylethanolamine (dioctadecanoyl, n-C18:0) + 0.010648 Phosphatidylethanolamine (14-methyl-hexadecanoyl, anteiso-C17) + 0.010648 Phosphatidylethanolamine (15-methyl-hexadecanoyl, iso-C17) + 0.0030965 Siroheme + 0.0030965 Spermidine + 0.35223 L-valine + 0.0030965 Zinc + DNA replication + Protein biosynthesis + 0.0030965 Chloride + RNA transcription → 40 H+ + 39.9969 phosphate + 40 ADP + 0.48459 Diphosphate + 0.0030965 apoprotein + 0.0030965 Cobinamide + Produced biomass + 0.0030965 5,6-Dimethylbenzimidazole + 0.025011 Peptidoglycan polymer (n-1 subunits) in the cytosol. biomass0, no gene assigned.
- H+ + O-Succinylbenzoyl-CoA → H2O + 1,4-Dihydroxy-2-naphthoyl-CoA in the cytosol. 1,4-dihydroxy-2-naphthoyl-CoA synthase, encoded by g.25726.CDS.2049 or g.25726.CDS.3016 or g.25726.CDS.2847 or g.25726.CDS.2309.